The modle of strain K12 (y1zh2/the-GEM-of-Kosakonia): Alternate Carbon and Nitrogen source, Amines and Polyamines Metabolism
Organism: an organism or community that the file does not name
10 reactions and 2 genes.
The model file names no subsystems; reactions are grouped by the subsystem or pathway that their identifiers have in BiGG, VMH, KEGG or MetaCyc, so a group may be only a fragment of its pathway.

1. Betaine-aldehyde dehydrogenase (BETALDHy), EC 1.2.1.8
   Betaine aldehyde + H2O + NADP+ → Glycine betaine + 2 H+ + NADPH  (cytosol)
   Genes: orf03767

2. Glycine betaine demethylase (GBDM)
   Glycine betaine + H2O + O2 → N,N-Dimethylglycine + Formaldehyde + Hydrogen peroxide  (cytosol)

3. Dimethylglycine dehydrogenase (DMGDH2)
   N,N-Dimethylglycine + H2O + NAD+ ⇌ Formaldehyde + H+ + NADH + Sarcosine  (cytosol)
   Genes: orf02867

4. CHOLINE-SULFATASE-RXN (CHOLSH), EC 3.1.6.6
   Choline sulfate + H2O → Choline + H+ + Sulfate  (cytosol)

5. Creatinase (CREAT)
   Creatine cytosol + H2O → Sarcosine + Urea  (cytosol)

6. Carnitine 3 dehydrogenase (CRNDH)
   L-Carnitine + NAD+ → 3 dehydrocarnitine + H+ + NADH  (cytosol)

7. 3 oxoacid CoA transferase  Succinyl CoA dehydrocarnitine (OCOAT4)
   3 dehydrocarnitine + Succinyl-CoA → 3 dehydrocarnitine coenzyme A + Succinate  (cytosol)

8. Glycine betaine CoA C acetyltransferase (GLYBACT1r)
   CoA + 3 dehydrocarnitine coenzyme A ⇌ Acetyl-CoA + Glycine betaine coenzyme A  (cytosol)

9. Glycine betaine CoA thioesterase (GLYBCOAT)
   Glycine betaine coenzyme A + H2O → CoA + Glycine betaine + H+  (cytosol)

10. Gamma glutamyl gamma aminobutyric acid dehydrogenase (GGGABADxr)
   Gamma-glutamyl-gamma-butyraldehyde + H2O + NAD+ ⇌ Gamma-glutamyl-gamma aminobutyric acid + 2 H+ + NADH  (cytosol)

Genes: orf03767, orf02867